A KEGG organism pathway
Organism: Salmonella enterica subsp. enterica serovar Typhi P-stx-12 (Prokaryotes > Bacteria > Enterobacteria > Salmonella)
Projected from a reference pathway through KEGG orthologs, so not all of it need apply to this organism.
Only part of this genome's gene assignments is listed here. (part 2 of 3)

## Reaction sequence 13
6. 1-alpha-D-[(1->4)-alpha-D-Glucosyl](n-1)-alpha-D-glucopyranoside <=> alpha,alpha-Trehalose. 1-alpha-D-[(1->4)-alpha-D-Glucosyl](n-1)-alpha-D-glucopyranoside + H2O <=> alpha,alpha-Trehalose + Maltodextrin (R11256, EC 3.2.1.141). Catalysed by maltooligosyltrehalose trehalohydrolase: STBHUCCB_15680.

## Reaction sequence 14
1. L-Valine <=> 3-Methyl-2-oxobutanoic acid. Reaction R01214 (STBHUCCB_35800), as in step 5 of reaction sequence 2.
2. 3-Methyl-2-oxobutanoic acid <=> 2-Dehydropantoate. 5,10-Methylenetetrahydrofolate + 3-Methyl-2-oxobutanoic acid + H2O <=> Tetrahydrofolate + 2-Dehydropantoate (R01226, EC 2.1.2.11). Catalysed by 3-methyl-2-oxobutanoate hydroxymethyltransferase: STBHUCCB_2030.
3. 2-Dehydropantoate <=> (R)-Pantoate. (R)-Pantoate + NADP+ <=> 2-Dehydropantoate + NADPH + H+ (R02472, EC 1.1.1.169). Catalysed by 2-dehydropantoate 2-reductase: STBHUCCB_25690, STBHUCCB_3050.
4. New starting compound: L-Aspartate <=> beta-Alanine. L-Aspartate <=> beta-Alanine + CO2 (R00489, EC 4.1.1.11). Catalysed by aspartate 1-decarboxylase: STBHUCCB_2010.
5. (R)-Pantoate + beta-Alanine <=> Pantothenate. ATP + (R)-Pantoate + beta-Alanine <=> AMP + Diphosphate + Pantothenate (R02473, EC 6.3.2.1). Catalysed by pantoate--beta-alanine ligase: STBHUCCB_2020.

## Reaction sequence 15
1. 3-Methyl-2-oxobutanoic acid + Acetyl-CoA <=> alpha-Isopropylmalate. alpha-Isopropylmalate + CoA <=> Acetyl-CoA + 3-Methyl-2-oxobutanoic acid + H2O (R01213, EC 2.3.3.13). Catalysed by 2-isopropylmalate synthase: STBHUCCB_1330.
2. alpha-Isopropylmalate <=> (2R,3S)-3-Isopropylmalate. alpha-Isopropylmalate <=> 2-Isopropylmaleate + H2O (R03968, EC 4.2.1.33). Catalysed by 3-isopropylmalate/(R)-2-methylmalate dehydratase large subunit: STBHUCCB_1310; 3-isopropylmalate/(R)-2-methylmalate dehydratase small subunit: STBHUCCB_1300. Then: (2R,3S)-3-Isopropylmalate <=> 2-Isopropylmaleate + H2O (R04001, EC 4.2.1.33). Catalysed by 3-isopropylmalate/(R)-2-methylmalate dehydratase large subunit: STBHUCCB_1310; 3-isopropylmalate/(R)-2-methylmalate dehydratase small subunit: STBHUCCB_1300.
3. (2R,3S)-3-Isopropylmalate => 4-Methyl-2-oxopentanoate. (2R,3S)-3-Isopropylmalate + NAD+ <=> (2S)-2-Isopropyl-3-oxosuccinate + NADH + H+ (R04426, EC 1.1.1.85). Catalysed by 3-isopropylmalate dehydrogenase: STBHUCCB_1320. Then: 4-Methyl-2-oxopentanoate + CO2 <=> (2S)-2-Isopropyl-3-oxosuccinate (R01652). Non-enzymatic.

## Reaction sequence 16
1. D-Glucose 1-phosphate <=> dTDP-glucose. dTTP + D-Glucose 1-phosphate <=> Diphosphate + dTDP-glucose (R02328, EC 2.7.7.24). Catalysed by glucose-1-phosphate thymidylyltransferase: STBHUCCB_35580, STBHUCCB_8290.
2. dTDP-glucose <=> dTDP-4-oxo-6-deoxy-D-glucose. dTDP-glucose <=> dTDP-4-oxo-6-deoxy-D-glucose + H2O (R06513, EC 4.2.1.46). Catalysed by dTDP-glucose 4,6-dehydratase: STBHUCCB_35590, STBHUCCB_8270.
3. dTDP-4-oxo-6-deoxy-D-glucose <=> dTDP-4-dehydro-beta-L-rhamnose (R06514, EC 5.1.3.13). Catalysed by dTDP-4-dehydrorhamnose 3,5-epimerase: STBHUCCB_8300.
4. dTDP-4-dehydro-beta-L-rhamnose <=> dTDP-L-rhamnose. dTDP-L-rhamnose + NADP+ <=> dTDP-4-dehydro-beta-L-rhamnose + NADPH + H+ (R02777, EC 1.1.1.133). Catalysed by dTDP-4-dehydrorhamnose reductase: STBHUCCB_8280.

## Reaction sequence 17
1. Chorismate <=> Prephenate (R01715, EC 5.4.99.5). Catalysed by chorismate mutase: STBHUCCB_12300; chorismate mutase / prephenate dehydratase: STBHUCCB_27680; chorismate mutase / prephenate dehydrogenase: STBHUCCB_27700.
2. Prephenate <=> Phenylpyruvate. Prephenate <=> Phenylpyruvate + H2O + CO2 (R01373, EC 4.2.1.51). Catalysed by chorismate mutase / prephenate dehydratase: STBHUCCB_27680.
3. Phenylpyruvate <=> L-Phenylalanine. L-Phenylalanine + 2-Oxoglutarate <=> Phenylpyruvate + L-Glutamate (R00694, EC 2.6.1.1, 2.6.1.57, 2.6.1.9). Catalysed by aspartate aminotransferase: STBHUCCB_20520; histidinol-phosphate aminotransferase: STBHUCCB_8520; aromatic-amino-acid transaminase: STBHUCCB_43940.

## Reaction sequence 18
1. L-Serine <=> O-Acetyl-L-serine. L-Serine + Acetyl-CoA <=> O-Acetyl-L-serine + CoA (R00586, EC 2.3.1.30). Catalysed by serine O-acetyltransferase: STBHUCCB_40310.
2. O-Acetyl-L-serine + Hydrogen sulfide <=> L-Cysteine. O-Acetyl-L-serine + Hydrogen sulfide <=> L-Cysteine + Acetate (R00897, EC 2.5.1.47). Catalysed by cysteine synthase: STBHUCCB_25390, STBHUCCB_4640.

## Reaction sequence 19 (genes listed for only part of it)
1. Dimethylallyl diphosphate + Isopentenyl diphosphate <=> Geranyl diphosphate. Dimethylallyl diphosphate + Isopentenyl diphosphate <=> Diphosphate + Geranyl diphosphate (R01658, EC 2.5.1.1). Catalysed by farnesyl diphosphate synthase: STBHUCCB_25800.
2. Geranyl diphosphate + Isopentenyl diphosphate <=> trans,trans-Farnesyl diphosphate. Geranyl diphosphate + Isopentenyl diphosphate <=> Diphosphate + trans,trans-Farnesyl diphosphate (R02003, EC 2.5.1.10). Catalysed by farnesyl diphosphate synthase: STBHUCCB_25800.
3. trans,trans-Farnesyl diphosphate + Isopentenyl diphosphate <=> Geranylgeranyl diphosphate. Reaction R02061.

## Reaction sequence 20 (genes listed for only part of it)
1. L-Aspartate <=> 4-Phospho-L-aspartate. Reaction R00480 (STBHUCCB_43650, STBHUCCB_10, STBHUCCB_36960), as in step 1 of reaction sequence 12.
2. 4-Phospho-L-aspartate <=> L-Aspartate 4-semialdehyde. Reaction R02291 (STBHUCCB_42120), as in step 2 of reaction sequence 12.
3. L-Aspartate 4-semialdehyde <=> (2S,4S)-4-Hydroxy-2,3,4,5-tetrahydrodipicolinate. L-Aspartate 4-semialdehyde + Pyruvate <=> (2S,4S)-4-Hydroxy-2,3,4,5-tetrahydrodipicolinate + H2O (R10147, EC 4.3.3.7). Catalysed by 4-hydroxy-tetrahydrodipicolinate synthase: STBHUCCB_4050.
4. (2S,4S)-4-Hydroxy-2,3,4,5-tetrahydrodipicolinate <=> 2,3,4,5-Tetrahydrodipicolinate. 2,3,4,5-Tetrahydrodipicolinate + NAD+ + H2O <=> (2S,4S)-4-Hydroxy-2,3,4,5-tetrahydrodipicolinate + NADH + H+ (R04198, EC 1.17.1.8). Catalysed by 4-hydroxy-tetrahydrodipicolinate reductase: STBHUCCB_750. Alternatively: 2,3,4,5-Tetrahydrodipicolinate + NADP+ + H2O <=> (2S,4S)-4-Hydroxy-2,3,4,5-tetrahydrodipicolinate + NADPH + H+ (R04199, EC 1.17.1.8). Catalysed by 4-hydroxy-tetrahydrodipicolinate reductase: STBHUCCB_750.
5. 2,3,4,5-Tetrahydrodipicolinate <=> LL-2,6-Diaminoheptanedioate. Reaction R07613.
6. LL-2,6-Diaminoheptanedioate <=> meso-2,6-Diaminoheptanedioate (R02735, EC 5.1.1.7). Catalysed by diaminopimelate epimerase: STBHUCCB_35390.
7. meso-2,6-Diaminoheptanedioate <=> L-Lysine. meso-2,6-Diaminoheptanedioate <=> L-Lysine + CO2 (R00451, EC 4.1.1.20). Catalysed by diaminopimelate decarboxylase: STBHUCCB_30810.

## Reaction sequence 21 (genes listed for only part of it)
1. Ammonia <=> L-Glutamine. ATP + L-Glutamate + Ammonia <=> ADP + Orthophosphate + L-Glutamine (R00253, EC 6.3.1.2). Catalysed by glutamine synthetase: STBHUCCB_38040.
2. L-Glutamine <=> Carbamoyl phosphate. 2 ATP + L-Glutamine + HCO3- + H2O <=> 2 ADP + Orthophosphate + L-Glutamate + Carbamoyl phosphate (R00575, EC 6.3.5.5). Catalysed by carbamoyl-phosphate synthase large subunit: STBHUCCB_780; carbamoyl-phosphate synthase small subunit: STBHUCCB_770.
3. Carbamoyl phosphate <=> L-Citrulline. Carbamoyl phosphate + L-Ornithine <=> Orthophosphate + L-Citrulline (R01398, EC 2.1.3.3). Catalysed by ornithine carbamoyltransferase: STBHUCCB_47530, STBHUCCB_47590.
4. L-Citrulline <=> N-(L-Arginino)succinate. ATP + L-Citrulline + L-Aspartate <=> AMP + Diphosphate + N-(L-Arginino)succinate (R01954, EC 6.3.4.5). Catalysed by argininosuccinate synthase: STBHUCCB_33910.
5. N-(L-Arginino)succinate <=> L-Arginine. N-(L-Arginino)succinate <=> Fumarate + L-Arginine (R01086, EC 4.3.2.1). Catalysed by argininosuccinate lyase: STBHUCCB_36780.
6. L-Arginine <=> CO2 + Ammonia. Reaction R13308.

## Further reactions
- 3-Oxo-OPC8-CoA <=> OPC6-CoA. OPC6-CoA + Acetyl-CoA <=> CoA + 3-Oxo-OPC8-CoA (R07891, EC 2.3.1.16). Catalysed by acetyl-CoA acyltransferase: STBHUCCB_35040, STBHUCCB_5120.
- 3-Oxo-OPC6-CoA <=> OPC4-CoA. OPC4-CoA + Acetyl-CoA <=> CoA + 3-Oxo-OPC6-CoA (R07895, EC 2.3.1.16). Catalysed by acetyl-CoA acyltransferase: STBHUCCB_35040, STBHUCCB_5120.
- 3-Oxo-OPC4-CoA <=> (+)-7-Isojasmonic acid CoA. (+)-7-Isojasmonic acid CoA + Acetyl-CoA <=> CoA + 3-Oxo-OPC4-CoA (R07899, EC 2.3.1.16). Catalysed by acetyl-CoA acyltransferase: STBHUCCB_35040, STBHUCCB_5120.
- Acetyl-CoA <=> Acetoacetyl-CoA. 2 Acetyl-CoA <=> CoA + Acetoacetyl-CoA (R00238, EC 2.3.1.16, 2.3.1.9). Catalysed by acetyl-CoA C-acetyltransferase: STBHUCCB_30890; acetyl-CoA acyltransferase: STBHUCCB_35040, STBHUCCB_5120.
- trans-Anhydromevalonate 5-phosphate <=> Isopentenyl phosphate. trans-Anhydromevalonate 5-phosphate <=> Isopentenyl phosphate + CO2 (R12895, EC 4.1.1.126). Catalysed by flavin prenyltransferase: STBHUCCB_29670, STBHUCCB_5460.
- 2-Phosphoglycolate <=> Glycolate. 2-Phosphoglycolate + H2O <=> Glycolate + Orthophosphate (R01334, EC 3.1.3.18). Catalysed by phosphoglycolate phosphatase: STBHUCCB_42570.
- Hydrogen peroxide <=> Oxygen. 2 Hydrogen peroxide <=> Oxygen + 2 H2O (R00009, EC 1.11.1.6). Catalysed by catalase: STBHUCCB_12870.
- Glycine <=> L-Serine. 5,10-Methylenetetrahydrofolate + Glycine + H2O <=> Tetrahydrofolate + L-Serine (R00945, EC 2.1.2.1). Catalysed by glycine hydroxymethyltransferase: STBHUCCB_3240, STBHUCCB_36910.
- Hydroxypyruvate <=> D-Glycerate. D-Glycerate + NAD+ <=> Hydroxypyruvate + NADH + H+ (R01388, EC 1.1.1.81). Catalysed by glyoxylate/hydroxypyruvate/2-ketogluconate reductase: STBHUCCB_40890; glyoxylate/hydroxypyruvate reductase: STBHUCCB_18960.
- Hydroxypyruvate <=> D-Glycerate. D-Glycerate + NADP+ <=> Hydroxypyruvate + NADPH + H+ (R01392, EC 1.1.1.79, 1.1.1.81). Catalysed by glyoxylate/hydroxypyruvate/2-ketogluconate reductase: STBHUCCB_40890; glyoxylate/hydroxypyruvate reductase: STBHUCCB_18960.
- Glycine <=> Ammonia. Glycine + Tetrahydrofolate + NAD+ <=> 5,10-Methylenetetrahydrofolate + Ammonia + CO2 + NADH + H+ (R01221, EC 1.4.1.27). Catalysed by glycine cleavage system P protein (glycine dehydrogenase): STBHUCCB_31310; dihydrolipoyl dehydrogenase: STBHUCCB_1780; glycine cleavage system T protein (aminomethyltransferase): STBHUCCB_31330.
- D-Fructose 6-phosphate <=> D-Mannose 6-phosphate. D-Mannose 6-phosphate <=> D-Fructose 6-phosphate (R00772, EC 5.3.1.8). Catalysed by mannose-6-phosphate isomerase: STBHUCCB_14210.
- D-Mannose 6-phosphate <=> D-Mannose 1-phosphate (R01818, EC 5.4.2.8). Catalysed by phosphomannomutase: STBHUCCB_8180, STBHUCCB_8420.
- D-Mannose 1-phosphate <=> GDP-mannose. GTP + D-Mannose 1-phosphate <=> Diphosphate + GDP-mannose (R00885, EC 2.7.7.13). Catalysed by mannose-1-phosphate guanylyltransferase: STBHUCCB_8170, STBHUCCB_8410.
- Anthraniloyl-CoA <=> 2-Methylquinolin-4-ol. Anthraniloyl-CoA + 2 Malonyl-CoA <=> 2-Methylquinolin-4-ol + 3 CO2 + 3 CoA (R12049, EC 2.3.1.-). Catalysed by acyl carrier protein: STBHUCCB_18330.
- Indoleglycerol phosphate <=> Indole. Indoleglycerol phosphate <=> Indole + D-Glyceraldehyde 3-phosphate (R02340, EC 4.2.1.20). Catalysed by tryptophan synthase alpha chain: STBHUCCB_17410; tryptophan synthase beta chain: STBHUCCB_17400.
- L-Methionine <=> S-Adenosyl-L-methionine. Orthophosphate + Diphosphate + S-Adenosyl-L-methionine <=> ATP + L-Methionine + H2O (R00177, EC 2.5.1.6). Catalysed by S-adenosylmethionine synthetase: STBHUCCB_31680.
- Prephenate <=> L-Arogenate. Oxaloacetate + L-Arogenate <=> L-Aspartate + Prephenate (R01731, EC 2.6.1.57). Catalysed by aromatic-amino-acid transaminase: STBHUCCB_43940.
- L-Ornithine <=> D-Ornithine (R00672, EC 5.1.1.12). Catalysed by ornithine racemase: STBHUCCB_5440.
- L-Arogenate <=> L-Phenylalanine. L-Arogenate <=> L-Phenylalanine + H2O + CO2 (R00691, EC 4.2.1.51). Catalysed by chorismate mutase / prephenate dehydratase: STBHUCCB_27680.
- L-Lysine <=> Cadaverine. L-Lysine <=> Cadaverine + CO2 (R00462, EC 4.1.1.18). Catalysed by lysine decarboxylase: STBHUCCB_2580, STBHUCCB_3190.
- L-Glutamate + L-Cysteine => gamma-L-Glutamyl-L-cysteine. ATP + L-Glutamate + L-Cysteine <=> ADP + Orthophosphate + gamma-L-Glutamyl-L-cysteine (R00894, EC 6.3.2.2). Catalysed by glutamate---cysteine ligase: STBHUCCB_28630.
- trans,trans-Farnesyl diphosphate <=> di-trans,poly-cis-Undecaprenyl diphosphate. trans,trans-Farnesyl diphosphate + 8 Isopentenyl diphosphate <=> di-trans,poly-cis-Undecaprenyl diphosphate + 8 Diphosphate (R06447, EC 2.5.1.31). Catalysed by undecaprenyl diphosphate synthase: STBHUCCB_2430.
- trans,trans-Farnesyl diphosphate <=> all-trans-Octaprenyl diphosphate. trans,trans-Farnesyl diphosphate + 5 Isopentenyl diphosphate <=> all-trans-Octaprenyl diphosphate + 5 Diphosphate (R09248, EC 2.5.1.90). Catalysed by octaprenyl-diphosphate synthase: STBHUCCB_34070.
- Acyl-carrier protein + Malonyl-CoA <=> Malonyl-[acyl-carrier protein]. Malonyl-CoA + Acyl-carrier protein <=> CoA + Malonyl-[acyl-carrier protein] (R01626, EC 2.3.1.39). Catalysed by [acyl-carrier-protein] S-malonyltransferase: STBHUCCB_18350.
- Acetyl-CoA <=> Malonyl-CoA. ATP + Acetyl-CoA + HCO3- <=> ADP + Orthophosphate + Malonyl-CoA (R00742, EC 6.4.1.2). Catalysed by acetyl-CoA carboxylase, biotin carboxylase subunit: STBHUCCB_34840; acetyl-CoA carboxylase carboxyl transferase subunit alpha: STBHUCCB_2540; acetyl-CoA carboxylase carboxyl transferase subunit beta: STBHUCCB_5360.
- Acetate <=> Acetyl-CoA. ATP + Acetate + CoA <=> AMP + Diphosphate + Acetyl-CoA (R00235, EC 6.2.1.1). Catalysed by acetyl-CoA synthetase: STBHUCCB_44230.
- Propanoyl-CoA + Acetyl-CoA <=> 2-Methylacetoacetyl-CoA. Propanoyl-CoA + Acetyl-CoA <=> CoA + 2-Methylacetoacetyl-CoA (R00927, EC 2.3.1.16). Catalysed by acetyl-CoA acyltransferase: STBHUCCB_35040, STBHUCCB_5120.
- cis-beta-D-Glucosyl-2-hydroxycinnamate <=> cis-2-Hydroxycinnamate. cis-beta-D-Glucosyl-2-hydroxycinnamate + H2O <=> cis-2-Hydroxycinnamate + D-Glucose (R04998, EC 3.2.1.21). Catalysed by beta-glucosidase: STBHUCCB_7380.
- Acetaldehyde <=> Acetate. Acetaldehyde + NADP+ + H2O <=> Acetate + NADPH + H+ (R00711, EC 1.2.1.-). Catalysed by aldehyde dehydrogenase: STBHUCCB_40520.
- Malonyl-CoA <=> Dodecanoyl-[acyl-carrier protein]. Malonyl-CoA + Acetyl-CoA <=> Dodecanoyl-[acyl-carrier protein] (R11671). Catalysed by 3-oxoacyl-[acyl-carrier protein] reductase: STBHUCCB_18340; enoyl-[acyl-carrier protein] reductase I: STBHUCCB_17110; [acyl-carrier-protein] S-malonyltransferase: STBHUCCB_18350.
- L-Aspartate <=> Oxaloacetate. L-Aspartate + 2-Oxoglutarate <=> Oxaloacetate + L-Glutamate (R00355, EC 2.6.1.1). Catalysed by aspartate aminotransferase: STBHUCCB_20520.
- Oxaloacetate <=> Phosphoenolpyruvate. ATP + Oxaloacetate <=> ADP + Phosphoenolpyruvate + CO2 (R00341, EC 4.1.1.49). Catalysed by phosphoenolpyruvate carboxykinase (ATP): STBHUCCB_42380.
- Pyruvate <=> Phosphoenolpyruvate. ATP + Pyruvate + H2O <=> AMP + Phosphoenolpyruvate + Orthophosphate (R00199, EC 2.7.9.2). Catalysed by pyruvate, water dikinase: STBHUCCB_13200.
- Pyruvate <=> Phosphoenolpyruvate. ATP + Pyruvate <=> ADP + Phosphoenolpyruvate (R00200, EC 2.7.1.40). Catalysed by pyruvate kinase: STBHUCCB_10600, STBHUCCB_13370.
- Pyruvate <=> Acetyl-CoA. Pyruvate + CoA + NAD+ <=> Acetyl-CoA + CO2 + NADH + H+ (R00209, EC 1.2.1.104). Catalysed by pyruvate dehydrogenase E1 component: STBHUCCB_1760; dihydrolipoyl dehydrogenase: STBHUCCB_1780; pyruvate dehydrogenase E2 component (dihydrolipoyllysine-residue acetyltransferase): STBHUCCB_1770.
- Pyruvate <=> Acetyl-CoA. 2 Reduced ferredoxin + Acetyl-CoA + CO2 + 2 H+ <=> 2 Oxidized ferredoxin + Pyruvate + CoA (R01196, EC 1.2.7.1). Catalysed by pyruvate-ferredoxin/flavodoxin oxidoreductase: STBHUCCB_16520.
- 4-Coumarate <=> 4-Hydroxystyrene. 4-Coumarate <=> 4-Hydroxystyrene + CO2 (R02952, EC 4.1.1.102). Catalysed by flavin prenyltransferase: STBHUCCB_29670, STBHUCCB_5460.
- Sinapyl alcohol <=> Syringyl lignin (R03919, EC 1.11.1.21). Catalysed by catalase-peroxidase: STBHUCCB_36870.
- L-Tyrosine <=> 3-(4-Hydroxyphenyl)pyruvate. L-Tyrosine + 2-Oxoglutarate <=> 3-(4-Hydroxyphenyl)pyruvate + L-Glutamate (R00734, EC 2.6.1.1, 2.6.1.57, 2.6.1.9). Catalysed by aspartate aminotransferase: STBHUCCB_20520; histidinol-phosphate aminotransferase: STBHUCCB_8520; aromatic-amino-acid transaminase: STBHUCCB_43940.
- Coniferyl alcohol <=> Guaiacyl lignin (R02596, EC 1.11.1.21). Catalysed by catalase-peroxidase: STBHUCCB_36870.
- 4-Coumaryl alcohol <=> p-Hydroxyphenyl lignin (R04007, EC 1.11.1.21). Catalysed by catalase-peroxidase: STBHUCCB_36870.
- Dimethylallyl diphosphate <=> tRNA containing 6-isopentenyladenosine. Dimethylallyl diphosphate + tRNA adenine <=> Diphosphate + tRNA containing 6-isopentenyladenosine (R01122, EC 2.5.1.75). Catalysed by tRNA dimethylallyltransferase: STBHUCCB_46630.
- Dimethylallyl diphosphate <=> 1-Hydroxy-2-methyl-2-butenyl 4-diphosphate. Dimethylallyl diphosphate + 2 Oxidized ferredoxin + H2O <=> 1-Hydroxy-2-methyl-2-butenyl 4-diphosphate + 2 Reduced ferredoxin + 2 H+ (R08210, EC 1.17.7.4). Catalysed by 4-hydroxy-3-methylbut-2-en-1-yl diphosphate reductase: STBHUCCB_590.
- Menaquinone <=> Menaquinol. Menaquinone + H+ + NADH <=> Menaquinol + NAD+ (R02964, EC 1.6.5.2). Catalysed by NAD(P)H dehydrogenase (quinone): STBHUCCB_19150; NAD(P)H dehydrogenase (quinone): STBHUCCB_47050.
- Isochorismate <=> (2S,3S)-2,3-Dihydro-2,3-dihydroxybenzoate. Isochorismate + H2O <=> (2S,3S)-2,3-Dihydro-2,3-dihydroxybenzoate + Pyruvate (R03037, EC 3.3.2.1). Catalysed by bifunctional isochorismate lyase / aryl carrier protein: STBHUCCB_24050.
- (2S,3S)-2,3-Dihydro-2,3-dihydroxybenzoate <=> 2,3-Dihydroxybenzoate. (2S,3S)-2,3-Dihydro-2,3-dihydroxybenzoate + NAD+ <=> 2,3-Dihydroxybenzoate + NADH + H+ (R01505, EC 1.3.1.28). Catalysed by 2,3-dihydro-2,3-dihydroxybenzoate dehydrogenase: STBHUCCB_24040.
- 2,3-Dihydroxybenzoate <=> Enterochelin. 6 ATP + 3 2,3-Dihydroxybenzoate + 3 L-Serine <=> Enterochelin + 6 AMP + 6 Diphosphate (R07644, EC 6.3.2.14). Catalysed by bifunctional isochorismate lyase / aryl carrier protein: STBHUCCB_24050; enterobactin synthetase component D / holo-[acyl-carrier protein] synthase: STBHUCCB_24190; 2,3-dihydroxybenzoate---[aryl-carrier protein] ligase: STBHUCCB_24060; L-serine---[L-seryl-carrier protein] ligase: STBHUCCB_24150.
- Phylloquinol <=> Phylloquinone. Phylloquinone + NADH + H+ <=> Phylloquinol + NAD+ (R03816, EC 1.6.5.2). Catalysed by NAD(P)H dehydrogenase (quinone): STBHUCCB_19150; NAD(P)H dehydrogenase (quinone): STBHUCCB_47050.
- L-Valine <=> 3-Methyl-2-oxobutanoic acid. L-Valine + Pyruvate <=> 3-Methyl-2-oxobutanoic acid + L-Alanine (R01215, EC 2.6.1.66). Catalysed by valine--pyruvate aminotransferase: STBHUCCB_40670; alanine-synthesizing transaminase: STBHUCCB_5730.
- 2-Oxoglutarate <=> Succinyl-CoA. 2-Oxoglutarate + CoA + NAD+ <=> Succinyl-CoA + CO2 + NADH + H+ (R08549, EC 1.2.1.105). Catalysed by 2-oxoglutarate dehydrogenase E1 component: STBHUCCB_22670; dihydrolipoyl dehydrogenase: STBHUCCB_1780; 2-oxoglutarate dehydrogenase E2 component (dihydrolipoamide succinyltransferase): STBHUCCB_22660.
- L-Glutamate <=> 2-Oxoglutarate. 2 L-Glutamate + NADP+ <=> L-Glutamine + 2-Oxoglutarate + NADPH + H+ (R00114, EC 1.4.1.13). Catalysed by glutamate synthase (NADPH) large chain: STBHUCCB_34320; glutamate synthase (NADPH) small chain: STBHUCCB_34330.
- L-Glutamate <=> L-Glutamyl 5-phosphate. ATP + L-Glutamate <=> ADP + L-Glutamyl 5-phosphate (R00239, EC 2.7.2.11). Catalysed by glutamate 5-kinase: STBHUCCB_26790.
- L-Glutamate <=> N-Acetyl-L-glutamate. Acetyl-CoA + L-Glutamate <=> CoA + N-Acetyl-L-glutamate (R00259, EC 2.3.1.1). Catalysed by amino-acid N-acetyltransferase: STBHUCCB_30570.
- N-Acetyl-L-glutamate <=> N-Acetyl-L-glutamate 5-phosphate. ATP + N-Acetyl-L-glutamate <=> ADP + N-Acetyl-L-glutamate 5-phosphate (R02649, EC 2.7.2.8). Catalysed by acetylglutamate kinase: STBHUCCB_36790.
- Uroporphyrinogen I <=> Coproporphyrinogen I. Uroporphyrinogen I <=> Coproporphyrinogen I + 4 CO2 (R04972, EC 4.1.1.37). Catalysed by uroporphyrinogen decarboxylase: STBHUCCB_36430.
- Heme <=> Heme O. Heme + H2O + trans,trans-Farnesyl diphosphate <=> Heme O + Diphosphate (R07411, EC 2.5.1.141). Catalysed by heme o synthase: STBHUCCB_25610.
- 3-Phospho-D-glycerate <=> 3-Phospho-D-glyceroyl phosphate. ATP + 3-Phospho-D-glycerate <=> ADP + 3-Phospho-D-glyceroyl phosphate (R01512, EC 2.7.2.3). Catalysed by phosphoglycerate kinase: STBHUCCB_31520.
- 3-Phospho-D-glycerate <=> 3-Phosphonooxypyruvate. 3-Phospho-D-glycerate + NAD+ <=> 3-Phosphonooxypyruvate + NADH + H+ (R01513, EC 1.1.1.95). Catalysed by D-3-phosphoglycerate dehydrogenase / 2-oxoglutarate reductase: STBHUCCB_31420.
- L-Serine <=> Pyruvate. L-Serine <=> Pyruvate + Ammonia (R00220, EC 4.3.1.17, 4.3.1.19). Catalysed by L-serine dehydratase: STBHUCCB_11260, STBHUCCB_30360, STBHUCCB_33420, STBHUCCB_7050; threonine dehydratase: STBHUCCB_33470, STBHUCCB_35780.
- L-Serine <=> O-Phospho-L-serine. O-Phospho-L-serine + H2O <=> L-Serine + Orthophosphate (R00582, EC 3.1.3.3). Catalysed by phosphoserine phosphatase: STBHUCCB_48730.
- O-Phospho-L-serine <=> 3-Phosphonooxypyruvate. O-Phospho-L-serine + 2-Oxoglutarate <=> 3-Phosphonooxypyruvate + L-Glutamate (R04173, EC 2.6.1.52). Catalysed by phosphoserine aminotransferase: STBHUCCB_20740.
- L-Cystathionine <=> L-Homocysteine. L-Cystathionine + H2O <=> L-Homocysteine + Ammonia + Pyruvate (R01286, EC 4.4.1.13). Catalysed by cysteine-S-conjugate beta-lyase: STBHUCCB_32520; cysteine-S-conjugate beta-lyase: STBHUCCB_15640.
- L-Homocysteine <=> L-Methionine. 5-Methyltetrahydrofolate + L-Homocysteine <=> Tetrahydrofolate + L-Methionine (R00946, EC 2.1.1.13). Catalysed by 5-methyltetrahydrofolate--homocysteine methyltransferase: STBHUCCB_43530.
- 2-(2'-Methylthio)ethylmalic acid <=> 3-(2'-Methylthio)ethylmalic acid (R08620, EC 4.2.1.170). Catalysed by 3-isopropylmalate/(R)-2-methylmalate dehydratase large subunit: STBHUCCB_1310.
- 2-Oxo-5-methylthiopentanoic acid <=> Homomethionine. 2-Oxo-5-methylthiopentanoic acid + L-Amino acid <=> Homomethionine + 2-Oxo acid (R08622, EC 2.6.1.-). Catalysed by branched-chain amino acid aminotransferase: STBHUCCB_35800.
- L-Homocysteine <=> L-Methionine. 5-Methyltetrahydropteroyltri-L-glutamate + L-Homocysteine <=> Tetrahydropteroyltri-L-glutamate + L-Methionine (R04405, EC 2.1.1.14). Catalysed by 5-methyltetrahydropteroyltriglutamate--homocysteine methyltransferase: STBHUCCB_35220.
- D-Glycerate <=> 2-Phospho-D-glycerate. D-Glycerate + ATP <=> 2-Phospho-D-glycerate + ADP (R08572, EC 2.7.1.165). Catalysed by glycerate 2-kinase: STBHUCCB_24700, STBHUCCB_30230, STBHUCCB_33500, STBHUCCB_4020.
- 2-Phospho-D-glycerate <=> Phosphoenolpyruvate. 2-Phospho-D-glycerate <=> Phosphoenolpyruvate + H2O (R00658, EC 4.2.1.11). Catalysed by enolase 1/2/3: STBHUCCB_30060.
- 2-Phospho-D-glycerate <=> 3-Phospho-D-glycerate (R01518, EC 5.4.2.11, 5.4.2.12). Catalysed by 2,3-bisphosphoglycerate-dependent phosphoglycerate mutase: STBHUCCB_22410; 2,3-bisphosphoglycerate-independent phosphoglycerate mutase: STBHUCCB_40260; 2,3-bisphosphoglycerate-dependent phosphoglycerate mutase: STBHUCCB_48800.
- Ammonia <=> Carbamoyl phosphate. ATP + Ammonia + HCO3- <=> ADP + Carbamoyl phosphate + H2O (R00150, EC 2.7.2.2). Catalysed by carbamate kinase: STBHUCCB_24630, STBHUCCB_47550.
- Ammonia <=> L-Glutamine. L-Glutamine + H2O <=> L-Glutamate + Ammonia (R00256, EC 3.5.1.2, 6.3.5.5). Catalysed by glutaminase: STBHUCCB_15370; carbamoyl-phosphate synthase large subunit: STBHUCCB_780; carbamoyl-phosphate synthase small subunit: STBHUCCB_770.
- L-Proline <=> (S)-1-Pyrroline-5-carboxylate. L-Proline + NAD+ <=> (S)-1-Pyrroline-5-carboxylate + NADH + H+ (R01248, EC 1.5.1.2). Catalysed by pyrroline-5-carboxylate reductase: STBHUCCB_26240.
- L-Proline <=> (S)-1-Pyrroline-5-carboxylate. L-Proline + NADP+ <=> (S)-1-Pyrroline-5-carboxylate + NADPH + H+ (R01251, EC 1.5.1.2). Catalysed by pyrroline-5-carboxylate reductase: STBHUCCB_26240.
- L-Proline <=> (S)-1-Pyrroline-5-carboxylate. L-Proline + Quinone <=> (S)-1-Pyrroline-5-carboxylate + Hydroquinone (R01253, EC 1.5.5.2). Catalysed by RHH-type transcriptional regulator, proline utilization regulon repressor / proline dehydrogenase / delta 1-pyrroline-5-carboxylate dehydrogenase: STBHUCCB_19100.
- ATP + Glycerol <=> ADP + sn-Glycerol 3-phosphate (R00847, EC 2.7.1.30). Catalysed by glycerol kinase: STBHUCCB_37140.
- Links Glycerol and Glycerone. Glycerol + NAD+ <=> Glycerone + NADH + H+ (R01034, EC 1.1.1.6). Catalysed by glycerol dehydrogenase: STBHUCCB_36860.
- Phosphatidate <=> CDP-diacylglycerol. CDP-diacylglycerol + H2O <=> CMP + Phosphatidate (R01797, EC 3.6.1.26). Catalysed by CDP-diacylglycerol pyrophosphatase: STBHUCCB_37380.
- CDP-diacylglycerol <=> Phosphatidylserine. CDP-diacylglycerol + L-Serine <=> CMP + Phosphatidylserine (R01800, EC 2.7.8.8). Catalysed by CDP-diacylglycerol---serine O-phosphatidyltransferase: STBHUCCB_2780.
- Phosphatidylserine <=> Phosphatidylethanolamine. Phosphatidylserine <=> Phosphatidylethanolamine + CO2 (R02055, EC 4.1.1.65). Catalysed by phosphatidylserine decarboxylase: STBHUCCB_46540.
- Phosphatidate <=> CDP-diacylglycerol. CTP + Phosphatidate <=> Diphosphate + CDP-diacylglycerol (R01799, EC 2.7.7.41). Catalysed by phosphatidate cytidylyltransferase: STBHUCCB_2440.
- Phosphatidate <=> 1-Acyl-sn-glycerol 3-phosphate. Phosphatidate + CoA <=> 1-Acyl-sn-glycerol 3-phosphate + Acyl-CoA (R02241, EC 2.3.1.51). Catalysed by 1-acyl-sn-glycerol-3-phosphate acyltransferase: STBHUCCB_32690.
- 1,2-Diacyl-sn-glycerol <=> Phosphatidate. ATP + 1,2-Diacyl-sn-glycerol <=> ADP + Phosphatidate (R02240, EC 2.7.1.107). Catalysed by diacylglycerol kinase (ATP): STBHUCCB_43810.
- Phosphatidylcholine <=> (9Z,12Z,15Z)-Octadecatrienoic acid. Phosphatidylcholine + H2O <=> 1-Acyl-sn-glycero-3-phosphocholine + (9Z,12Z,15Z)-Octadecatrienoic acid (R07859, EC 3.1.1.4). Catalysed by phospholipase A1/A2: STBHUCCB_35290.
- Phosphatidylcholine <=> (9Z,12Z,15Z)-Octadecatrienoic acid. Phosphatidylcholine + H2O <=> 2-Acyl-sn-glycero-3-phosphocholine + (9Z,12Z,15Z)-Octadecatrienoic acid (R07860, EC 3.1.1.32). Catalysed by phospholipase A1/A2: STBHUCCB_35290.

Name of this pathway: Biosynthesis of secondary metabolites - Salmonella enterica subsp. enterica serovar Typhi P-stx-12
KEGG pathway sex01110
